One subsystem of allOutput (diCenzo-GC/S_meliloti_pSymA_swapping), a genome-scale metabolic model of an organism or community that the file does not name: 21 reactions and 22 genes.
The model file names no subsystems; reactions are grouped by the subsystem or pathway that their identifiers have in BiGG, VMH, KEGG or MetaCyc, so a group may be only a fragment of its pathway.

1. L-Tyrosyl-tRNA(Tyr) synthetase, EC 6.1.1.1
   tRNA(Tyr) + H+ + ATP + L-Tyrosine → PPi + AMP + L-Tyrosyl-tRNA(Tyr)  (cytosol)
   Genes: smc00526 or smc00526

2. L-Alanyl-tRNA(Ala) synthetase, EC 6.1.1.7
   tRNA(Ala) + H+ + ATP + L-Alanine → PPi + AMP + L-Alanyl-tRNA  (cytosol)
   Genes: smc00475 or smc00475

3. L-Arginyl-tRNA(Arg) synthetase, EC 6.1.1.19
   tRNA(Arg) + H+ + ATP + L-Arginine → PPi + AMP + L-Arginyl-tRNA  (cytosol)
   Genes: smc02073 or smc02073

4. L-Aspartyl-tRNA(Asn) synthetase, EC 6.1.1.23
   tRNA(Asp) + H+ + ATP + L-Aspartate → PPi + AMP + Asp-tRNA(Asn)  (cytosol)
   Genes: unknown gene

5. L-Aspartyl-tRNA(Asn) amidotransferase, EC 6.3.5.6
   H2O + ATP + L-Asparagine + Asp-tRNA(Asn) → H+ + Phosphate + ADP + L-Glutamate + Asn-tRNA(Asn)  (cytosol)
   Genes: (smc01350 and smc01352 and smc01353) or (smc01350 and smc01352 and smc01353)

6. L-Glutamyl-tRNA(Gln) synthetase, EC 6.1.1.24
   tRNA(Gln) + H+ + ATP + L-Glutamate → PPi + AMP + Glu-tRNA(Gln)  (cytosol)
   Genes: unknown gene

7. L-Glutamyl-tRNA(Gln) amidotransferase, EC 6.3.5.7
   H2O + ATP + L-Glutamine + Glu-tRNA(Gln) → H+ + Phosphate + ADP + L-Glutamate + Gln-tRNA(Gln)  (cytosol)
   Genes: (smc01350 and smc01352 and smc01353) or (smc01350 and smc01352 and smc01353)

8. L-Cysteinyl-tRNA(Cys) synthetase, EC 6.1.1.16
   tRNA(Cys) + H+ + ATP + L-Cysteine → PPi + AMP + L-Cysteinyl-tRNA(Cys)  (cytosol)
   Genes: smc02551 or smc02551

9. L-Glycyl-tRNA(Gly) synthetase, EC 6.1.1.14
   tRNA(Gly) + H+ + ATP + Glycine → PPi + AMP + Glycyl-tRNA(Gly)  (cytosol)
   Genes: (smc00851 and smc00855) or (smc00851 and smc00855)

10. L-Histidyl-tRNA(His) synthetase, EC 6.1.1.21
   tRNA(His) + H+ + ATP + L-Histidine → PPi + AMP + L-Histidyl-tRNA(His)  (cytosol)
   Genes: smc00919 or smc00919

11. L-Isoleucyl:tRNA(Ile) synthetase, EC 6.1.1.5
   tRNA(Ile) + H+ + ATP + L-Isoleucine → PPi + AMP + L-Isoleucyl-tRNA(Ile)  (cytosol)
   Genes: smc00908 or smc00908

12. L-Leucyl-tRNA(Leu) synthetase, EC 6.1.1.4
   tRNA(Leu) + H+ + ATP + L-Leucine → PPi + AMP + L-Leucyl-tRNA  (cytosol)
   Genes: smc02804 or smc02804

13. L-Lysyl-tRNA(Lys) synthetase, EC 6.1.1.6
   tRNA(Lys) + H+ + ATP + L-Lysine → PPi + AMP + L-Lysyl-tRNA  (cytosol)
   Genes: smc03173 or smc03173

14. L-Methionyl-tRNA(Met) synthetase, EC 6.1.1.10
   tRNA(Met) + H+ + ATP + L-Methionine → PPi + AMP + L-Methionyl-tRNA  (cytosol)
   Genes: smc01192 or smc01192

15. L-Phenylalanyl-tRNA(Phe) synthetase, EC 6.1.1.20
   tRNA(Phe) + H+ + ATP + L-Phenylalanine → PPi + AMP + L-Phenylalanyl-tRNA(Phe)  (cytosol)
   Genes: (smc00365 and smc00366) or (smc00365 and smc00366)

16. L-Prolyl-tRNA(Pro) synthetase, EC 6.1.1.15
   tRNA(Pro) + H+ + ATP + L-Proline → PPi + AMP + L-Prolyl-tRNA(Pro)  (cytosol)
   Genes: smc01934 or smc01934

17. L-Seryl-tRNA(Ser) synthetase, EC 6.1.1.11
   tRNA(Ser) + H+ + ATP + L-Serine → PPi + AMP + L-Seryl-tRNA(Ser)  (cytosol)
   Genes: smc02064 or smc02064

18. L-Threonyl-tRNA(Thr) synthetase, EC 6.1.1.3
   tRNA(Thr) + H+ + ATP + L-Threonine → PPi + AMP + L-Threonyl-tRNA(Thr)  (cytosol)
   Genes: smc01010 or smc01010

19. L-Tryptophanyl-tRNA(Trp) synthetase, EC 6.1.1.2
   tRNA(Trp) + H+ + ATP + L-Tryptophan → PPi + AMP + L-Tryptophanyl-tRNA(Trp)  (cytosol)
   Genes: smc01121 or smc01121

20. L-Valyl-tRNA(Val) synthetase, EC 6.1.1.9
   tRNA(Val) + H+ + ATP + L-Valine → PPi + AMP + L-Valyl-tRNA(Val)  (cytosol)
   Genes: smc02080 or smc02080

21. L-Aspartyl-tRNA(Asp) synthetase, EC 6.1.1.12, 6.1.1.23
   tRNA(Asp) + H+ + ATP + L-Aspartate → PPi + AMP + L-Aspartyl-tRNA(Asp)  (cytosol)
   Genes: smc01756 or smc01756

Subsystem: Aminoacyl-tRNA biosynthesis